Lactobacillus acetotolerans strain UBA4886 (Tjmoutinho/Lactobacillus): Starch and sucrose metabolism
Organism: Lactobacillus acetotolerans
6 reactions and 6 genes.
The model file names no subsystems; reactions are grouped by the subsystem or pathway that their identifiers have in BiGG, VMH, KEGG or MetaCyc, so a group may be only a fragment of its pathway.

1. maltose glucohydrolase (rxn00022_c), EC 3.2.1.20
   H2O + Maltose -> 2 D-Glucose  (cytosol)
   Genes: 1600_._16_._peg_._588 or 1600_._16_._peg_._136

2. alpha,alpha-Trehalose:orthophosphate beta-D-glucosyltransferase (rxn01966_c), EC 2.4.1.64
   Phosphate + TRHL <-> D-Glucose + beta-D-Glucose 1-phosphate  (cytosol)
   Genes: 1600_._16_._peg_._1075 and 1600_._16_._peg_._1075

3. Maltose:phosphate 1-beta-D-glucosyltransferase (rxn01132_c), EC 2.4.1.8
   Phosphate + Maltose <-> D-Glucose + beta-D-Glucose 1-phosphate  (cytosol)
   Genes: 1600_._16_._peg_._1075 and 1600_._16_._peg_._1075

4. alpha,alpha-Trehalose-6-phosphate phosphoglucohydrolase (rxn00606_c), EC 3.2.1.122, 3.2.1.93
   H2O + Trehalose 6-phosphate <-> D-Glucose + D-glucose-6-phosphate  (cytosol)
   Genes: 1600_._16_._peg_._761

5. 3-phospho-D-glyceroyl-phosphate:alpha-D-glucose-1-phosphate 6-phosphotransferase (rxn01215_c), EC 2.7.1.106
   H+ + Glucose-1-phosphate + 1,3-Bisphospho-D-glycerate <-> 3-Phosphoglycerate + alpha-D-glucose-1,6-biphosphate  (cytosol)
   Genes: 1600_._16_._peg_._161

6. Maltose-6'-phosphate 6-phosphoglucohydrolase (rxn00607_c), EC 3.2.1.122
   H2O + maltose-6-phosphate -> D-Glucose + D-glucose-6-phosphate  (cytosol)
   Genes: 1600_._16_._peg_._1308